Sulfur metabolism in an organism or community that the file does not name
Subsystem of Model Exported from COBRA Toolbox (LucianaMartins26/DielModels), a genome-scale metabolic model of an organism or community that the file does not name. It holds 8 reactions and 14 genes.
The model file names no subsystems; reactions are grouped by the subsystem or pathway that their identifiers have in BiGG, VMH, KEGG or MetaCyc, so a group may be only a fragment of its pathway.

reaction | equation | compartment | EC | gene rule | PMID
3'-Phospho-5'-adenylyl sulfate 3'(2')-phosphohydrolase | H2O + 3'_Phosphoadenylyl sulfate <-> Orthophosphate + Adenylyl sulfate | cytosol | - | (102581737 and 102599046 and 102583745 and 102597844) or 102601366 | -
Hydrogen-sulfide:ferredoxin oxidoreductase | 3 H2O + Hydrogen sulfide + 6 Oxidized ferredoxin <-> 6 H+ + Sulfite + 6 Reduced ferredoxin | cytosol | - | 102601168 | -
Sulfite:oxygen oxidoreductase | H2O + Oxygen + Sulfite -> Hydrogen peroxide + Sulfate | cytosol | - | 102604225 | -
R10151 | 5 H2O + Thiosulfate + 8 Ferricytochrome c <-> 10 H+ + 2 Sulfate + 8 Ferrocytochrome c | cytosol | - | 102582196 and 102585064 | -
AMP,sulfite:glutathione-disulfide oxidoreductase | AMP + Sulfite + Glutathione disulfide -> 2 Glutathione + Adenylyl sulfate | cytosol | - | 102600029 and 102579112 and 102587128 | -
adenosine 3',5'-bisphosphate,sulfite:oxidized-thioredoxin oxidoreductase | Thioredoxin + 3'_Phosphoadenylyl sulfate -> Sulfite + Thioredoxin disulfide + Adenosine 3',5'_bisphosphate | cytosol | - | - | -
thiosulfate:cyanide sulfurtranserase | Cyanide + Thiosulfate -> Sulfite + Thiocyanate | cytosol | - | 102606407 and 102588680 | -
Sulfur:oxygen oxidoreductase | H2O + Oxygen + Sulfur -> Sulfite | cytosol | - | - | -